BH (cumbof/muODE): adenine and adenosine salvage I
Organism: an organism or community that the file does not name
15 reactions and 2 genes.

- Phosphate + Adenosine ⇌ Adenine + Ribose 1-phosphate in the cytosol. Adenosine:phosphate alpha-D-ribosyltransferase (EC 2.4.2.1), encoded by CP136423_1_2653. KEGG R01561; MetaNetX MNXR103343.
- PRPP + Adenine → PPi + H+ + AMP in the cytosol. AMP:diphosphate phospho-D-ribosyltransferase (EC 2.4.2.7), encoded by CP136423_1_1152. KEGG R00190; MetaNetX MNXR95482.
- Phosphate + Deoxyadenosine ⇌ Adenine + deoxyribose-1-phosphate in the cytosol. Deoxyadenosine:orthophosphate ribosyltransferase (EC 2.4.2.1), encoded by CP136423_1_2653. KEGG R02557; MetaNetX MNXR103344.
- Phosphate + Deoxyguanosine ⇌ Guanine + deoxyribose-1-phosphate in the cytosol. Deoxyguanosine:orthophosphate ribosyltransferase (EC 2.4.2.1), encoded by CP136423_1_2653. KEGG R01969; MetaNetX MNXR103346.
- PRPP + Guanine → PPi + H+ + GMP in the cytosol. GMP:diphosphate 5-phospho-alpha-D-ribosyltransferase (EC 2.4.2.7), encoded by CP136423_1_1152. KEGG R01229; MetaNetX MNXR100409.
- Phosphate + Guanosine ⇌ Ribose 1-phosphate + Guanine in the cytosol. guanosine:phosphate alpha-D-ribosyltransferase (EC 2.4.2.1), encoded by CP136423_1_2653. KEGG R02147; MetaNetX MNXR103345.
- Phosphate + Inosine ⇌ Ribose 1-phosphate + HYXN in the cytosol. inosine:phosphate alpha-D-ribosyltransferase (EC 2.4.2.1), encoded by CP136423_1_2653. KEGG R01863; MetaNetX MNXR103347.
- Phosphate + Deoxyinosine ⇌ HYXN + deoxyribose-1-phosphate in the cytosol. Deoxyinosine:orthophosphate ribosyltransferase (EC 2.4.2.1), encoded by CP136423_1_2653. KEGG R02748; MetaNetX MNXR103348.
- Phosphate + Deoxyuridine ⇌ Uracil + deoxyribose-1-phosphate in the cytosol. deoxyuridine:orthophosphate 2-deoxy-D-ribosyltransferase (EC 2.4.2.3, 2.4.2.2), encoded by CP136423_1_2653. KEGG R02484; MetaNetX MNXR97818.
- Phosphate + Nebularine ⇌ Ribose 1-phosphate + Purine in the cytosol. purine-nucleoside:phosphate ribosyltransferase (EC 2.4.2.1), encoded by CP136423_1_2653. KEGG R08368; MetaNetX MNXR103350.
- Phosphate + N-Ribosylnicotinamide → H+ + Ribose 1-phosphate + Nicotinamide in the cytosol. N-Ribosylnicotinamide:orthophosphate ribosyltransferase (EC 2.4.2.1), encoded by CP136423_1_2653. KEGG R02294; MetaNetX MNXR103048.
- Phosphate + Nicotinate D-ribonucleoside → H+ + Ribose 1-phosphate + Niacin in the cytosol. Nicotinate D-ribonucleoside:orthophosphate ribosyltransferase (EC 2.4.2.1), encoded by CP136423_1_2653. KEGG R02295; MetaNetX MNXR102011.
- Phosphate + Xanthosine → Ribose 1-phosphate + XAN in the cytosol. Xanthosine:orthophosphate ribosyltransferase (EC 2.4.2.1), encoded by CP136423_1_2653. KEGG R02297; MetaNetX MNXR103349.
- PRPP + 5-Amino-4-imidazolecarboxyamide → PPi + H+ + AICAR in the cytosol. 1-(5'-Phosphoribosyl)-5-amino-4-imidazolecarboxamide:pyrophosphate phosphoribosyltransferase (EC 2.4.2.7), encoded by CP136423_1_1152. KEGG R04378; MetaNetX MNXR95483.
- PPi + H+ + AICAR ⇌ PRPP + C04051 in the cytosol. adenine phosphoribosyltransferase (EC 2.4.2.7), encoded by CP136423_1_1152. KEGG R04378; MetaNetX MNXR95483.